Lysine degradation - Enterobacteriaceae bacterium ENNIH2
KEGG pathway ebc00310
Organism: Enterobacteriaceae bacterium ENNIH2 (Prokaryotes > Bacteria > Enterobacteria > unclassified Enterobacteriaceae)
Genes are placed on KEGG's reference pathway by orthology. The organism may not use every step.
Only part of this genome's gene assignments is listed here.
Class: Metabolism > Amino acid metabolism

## Lysine degradation, bacteria, L-lysine => succinate (module M00956, partly present)
(1) L-Lysine => Cadaverine. L-Lysine <=> Cadaverine + CO2 (R00462, EC 4.1.1.18). Catalysed by lysine decarboxylase: C2U52_02475.
(2) Cadaverine => 5-Aminopentanal. Cadaverine + 2-Oxoglutarate <=> 5-Aminopentanal + L-Glutamate (R12214, EC 2.6.1.82). Catalysed by putrescine aminotransferase: ygjG (C2U52_11820).
(3) 5-Aminopentanal => 5-Aminopentanoate. 5-Aminopentanal + NAD+ + H2O <=> 5-Aminopentanoate + NADH + H+ (R12215, EC 1.2.1.19). Catalysed by aminobutyraldehyde dehydrogenase: patD (C2U52_23480).
(4) 5-Aminopentanoate <=> 5-Oxopentanoate. Reaction R02274.
(5) 5-Oxopentanoate <=> Glutarate. 5-Oxopentanoate + NAD+ + H2O <=> Glutarate + NADH + H+ (R02401, EC 1.2.1.20). Catalysed by succinate-semialdehyde dehydrogenase / glutarate-semialdehyde dehydrogenase: gabD (C2U52_11080).
(6) Glutarate + 2-Oxoglutarate => (S)-2-Hydroxyglutarate + Succinate. Reaction R12216.
(7) (S)-2-Hydroxyglutarate => 2-Oxoglutarate. Reaction R12217.

## Further reactions
Crotonoyl-CoA => (S)-3-Hydroxybutanoyl-CoA. (S)-3-Hydroxybutanoyl-CoA <=> Crotonoyl-CoA + H2O (R03026, EC 4.2.1.17). Catalysed by 3-hydroxyacyl-CoA dehydrogenase / enoyl-CoA hydratase / 3-hydroxybutyryl-CoA epimerase: C2U52_17205; 3-hydroxyacyl-CoA dehydrogenase / enoyl-CoA hydratase / 3-hydroxybutyryl-CoA epimerase / enoyl-CoA isomerase: fadB (C2U52_06895).
(S)-3-Hydroxybutanoyl-CoA <=> Acetoacetyl-CoA. (S)-3-Hydroxybutanoyl-CoA + NAD+ <=> Acetoacetyl-CoA + NADH + H+ (R01975, EC 1.1.1.35). Catalysed by 3-hydroxyacyl-CoA dehydrogenase / enoyl-CoA hydratase / 3-hydroxybutyryl-CoA epimerase: C2U52_17205; 3-hydroxyacyl-CoA dehydrogenase / enoyl-CoA hydratase / 3-hydroxybutyryl-CoA epimerase / enoyl-CoA isomerase: fadB.
Acetoacetyl-CoA => Acetyl-CoA. 2 Acetyl-CoA <=> CoA + Acetoacetyl-CoA (R00238, EC 2.3.1.9). Catalysed by acetyl-CoA C-acetyltransferase: C2U52_13990, C2U52_22875.
L-Lysine <=> D-Lysine (R00460, EC 5.1.1.10). Catalysed by amino-acid racemase: C2U52_14020.
2-Oxoadipate => (R)-2-Hydroxyglutarate. 2-Oxoadipate + Oxygen <=> (R)-2-Hydroxyglutarate + CO2 (R13011, EC 1.13.11.93). Catalysed by 2-oxoadipate dioxygenase/decarboxylase: C2U52_23615.
[Dihydrolipoyllysine-residue succinyltransferase] S-glutaryldihydrolipoyllysine => Glutaryl-CoA. Glutaryl-CoA + Enzyme N6-(dihydrolipoyl)lysine <=> CoA + [Dihydrolipoyllysine-residue succinyltransferase] S-glutaryldihydrolipoyllysine (R02571, EC 2.3.1.61). Catalysed by 2-oxoglutarate dehydrogenase E2 component (dihydrolipoamide succinyltransferase): C2U52_28635.
Enzyme N6-(dihydrolipoyl)lysine => Enzyme N6-(lipoyl)lysine. Enzyme N6-(dihydrolipoyl)lysine + NAD+ <=> Enzyme N6-(lipoyl)lysine + NADH + H+ (R07618, EC 1.8.1.4). Catalysed by dihydrolipoyl dehydrogenase: lpdA (C2U52_02785).
D-Lysine <=> 6-Amino-2-oxohexanoate. D-Lysine + 2-Oxo acid <=> 6-Amino-2-oxohexanoate + D-Amino acid (R02851, EC 2.6.1.21). Catalysed by D-alanine transaminase: C2U52_31175.
